# Glycerolipid metabolism - Saccharolobus islandicus HVE10/4
KEGG pathway sih00561
Organism: Saccharolobus islandicus HVE10/4 (Prokaryotes > Archaea > Thermoproteota > Saccharolobus)
The steps and any description are KEGG's general ones. This genome's genes are matched to them by orthology.
Class: Metabolism > Lipid metabolism

Reactions
UDP-glucose => UDP-6-sulfoquinovose. UDP-glucose + Sulfite <=> UDP-6-sulfoquinovose + H2O (R05775, EC 3.13.1.1). Catalysed by UDP-sulfoquinovose synthase: SiH_2686.
Glycerol => sn-Glycerol 3-phosphate. ATP + Glycerol <=> ADP + sn-Glycerol 3-phosphate (R00847, EC 2.7.1.30). Catalysed by glycerol kinase: SiH_0838.
1,2-Diacyl-sn-glycerol => 3-D-Glucosyl-1,2-diacylglycerol. UDP-glucose + 1,2-Diacyl-sn-glycerol <=> UDP + 3-D-Glucosyl-1,2-diacylglycerol (R02689, EC 2.4.1.336). Catalysed by 1,2-diacylglycerol 3-beta-glucosyltransferase: SiH_0188.
D-Glycerate => 2-Phospho-D-glycerate. D-Glycerate + ATP <=> 2-Phospho-D-glycerate + ADP (R08572, EC 2.7.1.165). Catalysed by glycerate 2-kinase: SiH_1407.
